657317.3 (emmamglass/PATHGENN): Nicotinate and nicotinamide metabolism
Organism: Agathobacter rectalis M104/1
19 reactions and 20 genes.
The model file names no subsystems; reactions are grouped by the subsystem or pathway that their identifiers have in BiGG, VMH, KEGG or MetaCyc, so a group may be only a fragment of its pathway.
Gene identifiers with a prefix, such as era:ERE_04960, appear to be sequence matches in KEGG and can belong to other species.

- H2O + NAD -> AMP + 2 H+ + Nicotinamide ribonucleotide in the cytosol. NAD diphosphatase (EC 3.6.1.22, 3.6.1.9), encoded by era:ERE_04960 or cno:NT01CX_0807 or glo:Glov_2462.
- Nicotinamide ribonucleotide + ATP <-> NAD + PPi in the cytosol. Atp:Nicotinamide-Nucleotide Adenylyltransferase, Nucleus (EC 2.7.7.1, 2.7.7.18), encoded by bfi:CIY_18840 or era:ERE_26300 or bagr:BA6348_21110 or mul:MUL_3692.
- ATP + N-Ribosylnicotinamide <-> ADP + H+ + Nicotinamide ribonucleotide in the cytosol. ATP:N-ribosylnicotinamide 5'-phosphotransferase (EC 2.7.1.22), encoded by bagr:BA6348_21110.
- H2O + Nicotinamide ribonucleotide <-> Phosphate + N-Ribosylnicotinamide in the cytosol. Nicotinamide ribonucleotide phosphohydrolase (EC 3.1.3.5), encoded by gpa:GPA_27650.
- N-Ribosylnicotinamide + Phosphate <-> H+ + Nicotinamide + Ribose 1-phosphate in the cytosol. N-Ribosylnicotinamide:orthophosphate ribosyltransferase (EC 2.4.2.1), encoded by era:ERE_04910.
- Nicotinamide + H2O <-> Niacin + NH3 in the cytosol. Nicotinamidase (EC 3.5.1.19, 3.5.1.4), encoded by psf:PSE_3763.
- H2O + NADP + Niacin <-> 6-Hydroxynicotinate + NADPH + H+ in the cytosol. nicotinate:NADP+ 6-oxidoreductase (hydroxylating) (EC 1.17.1.5), encoded by ag:ABC88397.
- Nicotinate D-ribonucleoside + Phosphate <-> H+ + Niacin + Ribose 1-phosphate in the cytosol. Nicotinate D-ribonucleoside:orthophosphate ribosyltransferase (EC 2.4.2.1), encoded by era:ERE_04910.
- PPi + Nicotinate ribonucleotide <-> PRPP + Niacin in the cytosol. Nicotinate Phosphoribosyltransferase (EC 2.4.2.11), encoded by aaxa:NCTC10138_01451 or era:ERE_15660 or ere:EUBREC_2406.
- O2 + L-Aspartate -> H2O2 + Iminoaspartate in the cytosol. L-Aspartate Oxidase (EC 1.4.3.16), encoded by era:ERE_20820.
- Iminoaspartate + Glycerone-phosphate -> Quinolinate + 2 H2O + Phosphate + H+ in the cytosol. Quinolinate Synthase (EC 2.5.1.72), encoded by era:ERE_20830.
- 2 H2O + Phosphate + H+ + Quinolinate -> Glycerone-phosphate + Iminoaspartate in the cytosol. Glycerone Phosphate:Iminosuccinate Alkyltransferase (Cyclizing) (EC 2.5.1.72), no gene assigned.
- ATP + NAD <-> NADP + ADP + H+ in the cytosol. Rxnbwi-19.X (EC 2.7.1.23), encoded by ert:EUR_17780.
- Deamido-NAD + H2O + ATP + L-Glutamine -> NAD + PPi + AMP + L-Glutamate + 2 H+ in the cytosol. Nad(+) Synthase (Glutamine-Hydrolysing) (EC 6.3.5.1), encoded by ere:EUBREC_1358 or ere:EUBREC_2405.
- ATP + Nicotinate ribonucleotide -> PPi + Deamido-NAD in the cytosol. Atp:Nicotinamide-Nucleotide Adenylyltransferase, Nucleus (EC 2.7.7.1, 2.7.7.18), encoded by bfi:CIY_18840 or era:ERE_26300 or bagr:BA6348_21110 or mul:MUL_3692.
- ATP + NH3 + Deamido-NAD -> NAD + PPi + AMP + 2 H+ in the cytosol. Nad(+) Synthetase (EC 6.3.1.5, 6.3.5.1), encoded by era:ERE_32650.
- H2O + Deamido-NAD <-> AMP + 2 H+ + Nicotinate ribonucleotide in the cytosol. Deamino-NAD+ nucleotidohydrolase (EC 3.6.1.22, 3.6.1.9), encoded by era:ERE_04960 or cno:NT01CX_0807 or glo:Glov_2462.
- H2O + Nicotinate ribonucleotide -> Phosphate + Nicotinate D-ribonucleoside in the cytosol. Nicotinate D-ribonucleotide phosphohydrolase (EC 3.1.3.5), encoded by gpa:GPA_27650.
- CO2 + PPi + Nicotinate ribonucleotide -> H+ + PRPP + Quinolinate in the cytosol. Nicotinate-Nucleotide:Pyrophosphate Phosphoribosyltransferase (Carboxylating) (EC 2.4.2.19), no gene assigned.